One subsystem of Roseibacterium-elongatum (paromita98/RECONSTRUCTION-OF-GENOME-SCALE-METABOLIC-MODEL), a genome-scale metabolic model of Roseicyclus elongatus: 66 reactions and 8 genes.

- CoA + 3-Oxoadipyl-CoA => Acetyl-CoA + Succinyl-CoA in the cytosol. Succinyl-CoA:acetyl-CoA C-acyltransferase (EC 2.3.1.174), encoded by NZ_CP004372_1_2277660_2278862.
- Acetyl-CoA + Propionyl-CoA <=> CoA + 2-Methylacetoacetyl-CoA in the cytosol. acetyl-CoA:propanoyl-CoA 2-C-acetyltransferase (EC 2.3.1.9, 2.3.1.16), encoded by NZ_CP004372_1_2277660_2278862.
- Acetyl-CoA + Butyryl-CoA <=> CoA + 3-Oxohexanoyl-CoA in the cytosol. butanoyl-CoA:acetyl-CoA C-butanoyltransferase (EC 2.3.1.9, 2.3.1.16), encoded by NZ_CP004372_1_2277660_2278862.
- NAD + (S)-Hydroxyhexanoyl-CoA <=> H+ + NADH + 3-Oxohexanoyl-CoA in the cytosol. (S)-Hydroxyhexanoyl-CoA:NAD+ oxidoreductase (EC 1.1.1.35), encoded by NZ_CP004372_1_2295859_2297715 or NZ_CP004372_1_3503063_3505222.
- Acetyl-CoA + Octanoyl-CoA <=> CoA + 3-Oxodecanoyl-CoA in the cytosol. Octanoyl-CoA:acetyl-CoA C-acyltransferase (EC 2.3.1.9, 2.3.1.16), encoded by NZ_CP004372_1_2277660_2278862.
- NAD + (S)-Hydroxydecanoyl-CoA <=> H+ + NADH + 3-Oxodecanoyl-CoA in the cytosol. (S)-Hydroxydecanoyl-CoA:NAD+ oxidoreductase (EC 1.1.1.35), encoded by NZ_CP004372_1_2295859_2297715 or NZ_CP004372_1_3503063_3505222.
- Acetyl-CoA + Myristoyl-CoA <=> CoA + 3-Oxopalmitoyl-CoA in the cytosol. myristoyl-CoA:acetylCoA C-myristoyltransferase (EC 2.3.1.9, 2.3.1.16), encoded by NZ_CP004372_1_2277660_2278862.
- NAD + (S)-3-Hydroxyhexadecanoyl-CoA <=> H+ + NADH + 3-Oxopalmitoyl-CoA in the cytosol. (S)-3-Hydroxyhexadecanoyl-CoA:NAD+ oxidoreductase (EC 1.1.1.35), encoded by NZ_CP004372_1_2295859_2297715 or NZ_CP004372_1_3503063_3505222.
- Acetyl-CoA + Decanoyl-CoA <=> CoA + 3-Oxododecanoyl-CoA in the cytosol. Decanoyl-CoA:acetyl-CoA C-acyltransferase (EC 2.3.1.9, 2.3.1.16), encoded by NZ_CP004372_1_2277660_2278862.
- NAD + (S)-3-Hydroxydodecanoyl-CoA <=> H+ + NADH + 3-Oxododecanoyl-CoA in the cytosol. (S)-3-Hydroxydodecanoyl-CoA:NAD+ oxidoreductase (EC 1.1.1.35), encoded by NZ_CP004372_1_2295859_2297715 or NZ_CP004372_1_3503063_3505222.
- Acetyl-CoA + Hexanoyl-CoA <=> CoA + 3-Oxooctanoyl-CoA in the cytosol. Hexanoyl-CoA:acetyl-CoA C-acyltransferase (EC 2.3.1.9, 2.3.1.16), encoded by NZ_CP004372_1_2277660_2278862.
- NAD + (S)-Hydroxyoctanoyl-CoA <=> H+ + NADH + 3-Oxooctanoyl-CoA in the cytosol. (S)-Hydroxyoctanoyl-CoA:NAD+ oxidoreductase (EC 1.1.1.35), encoded by NZ_CP004372_1_2295859_2297715 or NZ_CP004372_1_3503063_3505222.
- CoA + Benzoyl acetyl-CoA <=> H+ + Acetyl-CoA + Benzoyl-CoA in the cytosol. rxn03796 (EC 2.3.1.9, 2.3.1.16), encoded by NZ_CP004372_1_2277660_2278862.
- Acetyl-CoA + Acyl-CoA <=> CoA + 3-Oxoacyl-CoA in the cytosol. Acyl-CoA:acetyl-CoA C-acyltransferase (EC 2.3.1.9, 2.3.1.16), encoded by NZ_CP004372_1_2277660_2278862.
- NAD + (S)-3-Hydroxyacyl-CoA <=> H+ + NADH + 3-Oxoacyl-CoA in the cytosol. (3S)-3-Hydroxyacyl-CoA:NAD+ oxidoreductase (EC 1.1.1.35), encoded by NZ_CP004372_1_2295859_2297715 or NZ_CP004372_1_3503063_3505222.
- Acetyl-CoA + Lauroyl-CoA <=> CoA + 3-Oxotetradecanoyl-CoA in the cytosol. Lauroyl-CoA:acetyl-CoA C-acyltransferase (EC 2.3.1.9, 2.3.1.16), encoded by NZ_CP004372_1_2277660_2278862.
- H+ + NADH + 3-Oxotetradecanoyl-CoA => NAD + (S)-3-Hydroxytetradecanoyl-CoA in the cytosol. (S)-3-Hydroxytetradecanoyl-CoA:NAD+ oxidoreductase (EC 1.1.1.35), encoded by NZ_CP004372_1_2295859_2297715 or NZ_CP004372_1_3503063_3505222.
- (S)-3-Hydroxytetradecanoyl-CoA <=> H2O + (2E)-Tetradecenoyl-CoA in the cytosol. (S)-3-Hydroxytetradecanoyl-CoA hydro-lyase (EC 4.2.1.17), encoded by NZ_CP004372_1_2295820_2297709 or NZ_CP004372_1_3503042_3505219.
- Acetyl-CoA + OPC6-CoA <=> CoA + 3-Oxo-OPC8-CoA in the cytosol. rxn07681 (EC 2.3.1.9, 2.3.1.16), encoded by NZ_CP004372_1_2277660_2278862.
- NAD + 3-Hydroxy-OPC8-CoA <=> H+ + NADH + 3-Oxo-OPC8-CoA in the cytosol. rxn07680 (EC 1.1.1.35), encoded by NZ_CP004372_1_2295859_2297715 or NZ_CP004372_1_3503063_3505222.
- Acetyl-CoA + OPC4-CoA <=> CoA + 3-Oxo-OPC6-CoA in the cytosol. rxn07685 (EC 2.3.1.9, 2.3.1.16), encoded by NZ_CP004372_1_2277660_2278862.
- NAD + 3-Hydroxy-OPC6-CoA <=> H+ + NADH + 3-Oxo-OPC6-CoA in the cytosol. rxn07684 (EC 1.1.1.35), encoded by NZ_CP004372_1_2295859_2297715 or NZ_CP004372_1_3503063_3505222.
- Acetyl-CoA + (+)-7-Isojasmonic acid CoA <=> CoA + 3-Oxo-OPC4-CoA in the cytosol. rxn07689 (EC 2.3.1.9, 2.3.1.16), encoded by NZ_CP004372_1_2277660_2278862.
- NAD + 3-Hydroxy-OPC4-CoA <=> H+ + NADH + 3-Oxo-OPC4-CoA in the cytosol. rxn07688 (EC 1.1.1.35), encoded by NZ_CP004372_1_2295859_2297715 or NZ_CP004372_1_3503063_3505222.
- Acetyl-CoA + (4Z,7Z,10Z,13Z,16Z,19Z)-Docosahexaenoyl-CoA <=> CoA + (6Z,9Z,12Z,15Z,18Z,21Z)-3-Oxotetracosahexa-6,9,12,15,18,21-enoyl-CoA in the cytosol. rxn07727 (EC 2.3.1.9, 2.3.1.16), encoded by NZ_CP004372_1_2277660_2278862.
- Acetyl-CoA + (4Z,7Z,10Z,13Z,16Z)-Docosapentaenoyl-CoA <=> CoA + (6Z,9Z,12Z,15Z,18Z)-3-Oxotetracosapenta-6,9,12,15,18-enoyl-CoA in the cytosol. rxn07743 (EC 2.3.1.9, 2.3.1.16), encoded by NZ_CP004372_1_2277660_2278862.
- CoA + 7-Methyl-3-oxo-6-octenoyl-CoA <=> Acetyl-CoA + 5-Methylhex-4-enoyl-CoA in the cytosol. 7-methyl-3-oxo-6-octenoyl-CoA:acetyl-CoA C-acyltransferase (EC 2.3.1.9, 2.3.1.16), encoded by NZ_CP004372_1_2277660_2278862.
- CoA + 5-Methyl-3-oxo-4-hexenoyl-CoA <=> H+ + Acetyl-CoA + Dimethylacryloyl-CoA in the cytosol. 3-methylcrotonyl-CoA:acetyl-CoA C-acyltransferase (EC 2.3.1.9, 2.3.1.16), encoded by NZ_CP004372_1_2277660_2278862.
- 3-Hydroxyisovaleryl-CoA <=> H2O + H+ + Dimethylacryloyl-CoA in the cytosol. 3-Hydroxyisopentyl-CoA hydro-lyase (EC 4.2.1.17), encoded by NZ_CP004372_1_2295820_2297709 or NZ_CP004372_1_3503042_3505219.
- Crotonyl-CoA + FADH2 => H+ + FAD + Butyryl-CoA in the cytosol. Butanoyl-CoA:oxygen 2-oxidoreductase (EC 1.3.8.1), encoded by NZ_CP004372_1_3497864_3499636 or NZ_CP004372_1_656269_654821.
- ATP + CoA + Butyrate => PPi + H+ + AMP + Butyryl-CoA in the cytosol. Butanoate:CoA ligase (AMP-forming) (EC 6.2.1.3), encoded by NZ_CP004372_1_176448_174988.
- NAD + (S)-3-Hydroxybutyryl-CoA <=> H+ + NADH + Acetoacetyl-CoA in the cytosol. (S)-3-Hydroxybutanoyl-CoA:NAD+ oxidoreductase (EC 1.1.1.35), encoded by NZ_CP004372_1_2295859_2297715 or NZ_CP004372_1_3503063_3505222.
- O2 + 2 Isobutyryl-CoA => 2 H2O + 2 Methacrylyl-CoA in the cytosol. 2-Methylpropanoyl-CoA:oxygen 2,3-oxidoreductase (EC 1.3.8.1), encoded by NZ_CP004372_1_3497864_3499636 or NZ_CP004372_1_656269_654821.
- H2O + Methacrylyl-CoA <=> (S)-3-Hydroxyisobutyryl-CoA in the cytosol. (S)-3-Hydroxyisobutyryl-CoA hydro-lyase (EC 4.2.1.17), encoded by NZ_CP004372_1_2295820_2297709 or NZ_CP004372_1_3503042_3505219.
- H2O + H+ + Methacrylyl-CoA <=> 3-Hydroxyisobutyryl-CoA in the cytosol. Enoyl-CoA hydratase (EC 4.2.1.17), encoded by NZ_CP004372_1_2295820_2297709 or NZ_CP004372_1_3503042_3505219.
- 3-Hydroxypropanoyl-CoA <=> H2O + Acrylyl-CoA in the cytosol. 3-Hydroxypropionyl-CoA hydro-lyase (EC 4.2.1.17), encoded by NZ_CP004372_1_2295820_2297709 or NZ_CP004372_1_3503042_3505219.
- (S)-3-Hydroxydodecanoyl-CoA <=> H2O + (2E)-Dodecenoyl-CoA in the cytosol. (S)-3-Hydroxydodecanoyl-CoA hydro-lyase (EC 4.2.1.17), encoded by NZ_CP004372_1_2295820_2297709 or NZ_CP004372_1_3503042_3505219.
- 2-methyl-3-hydroxy-butyryl-CoA <=> H2O + Tiglyl-CoA in the cytosol. (2S,3S)-3-Hydroxy-2-methylbutanoyl-CoA hydro-liase (EC 4.2.1.17), encoded by NZ_CP004372_1_2295820_2297709 or NZ_CP004372_1_3503042_3505219.
- H+ + NADH + Tiglyl-CoA => NAD + 2-Methylbutyryl-CoA in the cytosol. 2-methyl-branched-chain-acyl-CoA:NAD+ 2-oxidoreductase (EC 1.3.8.5, 1.3.1.52), no gene assigned.
- O2 + 2 2-Methylbutyryl-CoA => 2 H2O + 2 Tiglyl-CoA in the cytosol. (S)-2-methylbutanoyl-CoA:oxygen 2,3-oxidoreductase (EC 1.3.8.1), encoded by NZ_CP004372_1_3497864_3499636 or NZ_CP004372_1_656269_654821.
- H2O + H+ + Tiglyl-CoA <=> 3-Hydroxy-2-methyl-butyryl-CoA in the cytosol. Enoyl-CoA-hydratase-1 (EC 4.2.1.17), encoded by NZ_CP004372_1_2295820_2297709 or NZ_CP004372_1_3503042_3505219.
- (S)-3-Hydroxyhexadecanoyl-CoA <=> H2O + (2E)-Hexadecenoyl-CoA in the cytosol. (S)-3-Hydroxyhexadecanoyl-CoA hydro-lyase (EC 4.2.1.17), encoded by NZ_CP004372_1_2295820_2297709 or NZ_CP004372_1_3503042_3505219.
- (S)-Hydroxydecanoyl-CoA <=> H2O + (2E)-Decenoyl-CoA in the cytosol. (S)-Hydroxydecanoyl-CoA hydro-lyase (EC 4.2.1.17), encoded by NZ_CP004372_1_2295820_2297709 or NZ_CP004372_1_3503042_3505219.
- (S)-Hydroxyoctanoyl-CoA <=> H2O + (2E)-Octenoyl-CoA in the cytosol. (S)-Hydroxyoctanoyl-CoA hydro-lyase (EC 4.2.1.17), encoded by NZ_CP004372_1_2295820_2297709 or NZ_CP004372_1_3503042_3505219.
- (S)-Hydroxyhexanoyl-CoA <=> H2O + (2E)-Hexenoyl-CoA in the cytosol. (S)-Hydroxyhexanoyl-CoA hydro-lyase (EC 4.2.1.17), encoded by NZ_CP004372_1_2295820_2297709 or NZ_CP004372_1_3503042_3505219.
- H+ + FAD + Hexanoyl-CoA <=> FADH2 + (2E)-Hexenoyl-CoA in the cytosol. Hexanoyl-CoA:(acceptor) 2,3-oxidoreductase (EC 1.3.8.8), encoded by NZ_CP004372_1_3497864_3499636 or NZ_CP004372_1_656269_654821.
- NAD + 3alpha,7alpha,24-Trihydroxy-5beta-cholestanoyl-CoA <=> H+ + NADH + 3alpha,7alpha-Dihydroxy-5beta-24-oxocholestanoyl-CoA in the cytosol. 3alpha,7alpha,24-trihydroxy-5beta-cholestanoyl-CoA:NAD+ oxidoreductase (EC 1.1.1.35), encoded by NZ_CP004372_1_2295859_2297715 or NZ_CP004372_1_3503063_3505222.
- CoA + 3alpha,7alpha-Dihydroxy-5beta-24-oxocholestanoyl-CoA => Propionyl-CoA + Chenodeoxyglycocholoyl-CoA in the cytosol. acetyl-CoA C-acyltransferase, putative / 3-ketoacyl-CoA thiolase, putative (EC 2.3.1.9, 2.3.1.16), encoded by NZ_CP004372_1_2277660_2278862.
- NAD + 3alpha,7alpha,12alpha,24-Tetrahydroxy-5beta-cholestanoyl-CoA <=> H+ + NADH + 3alpha,7alpha,12alpha-Trihydroxy-5beta-24-oxocholestanoyl-CoA in the cytosol. 3alpha,7alpha,12alpha,24-tetrahydroxy-5beta-cholestanoyl-CoA:NAD+ oxidoreductase (EC 1.1.1.35), encoded by NZ_CP004372_1_2295859_2297715 or NZ_CP004372_1_3503063_3505222.
- NAD + (24R,25R)-3alpha,7alpha,12alpha,24-Tetrahydroxy-5beta-cholestan-26- oyl-CoA <=> H+ + NADH + 3alpha,7alpha,12alpha-Trihydroxy-5beta-24-oxocholestanoyl-CoA in the cytosol. 3alpha,7alpha,12alpha,24-tetrahydroxy-5beta-cholestanoyl-CoA:NAD+ oxidoreductase (EC 1.1.1.35), encoded by NZ_CP004372_1_2295859_2297715 or NZ_CP004372_1_3503063_3505222.
- NAD + (Hydroxymethylphenyl)succinyl-CoA <=> H+ + NADH + Benzoylsuccinyl-CoA in the cytosol. (3S)-3-Hydroxyacyl-CoA:NAD+ oxidoreductase (EC 1.1.1.35), encoded by NZ_CP004372_1_2295859_2297715 or NZ_CP004372_1_3503063_3505222.
- H2O + cis-2-Methyl-5-isopropylhexa-2,5-dienoyl-CoA <=> 3-Hydroxy-2,6-dimethyl-5-methylene-heptanoyl-CoA in the cytosol. cis-2-Methyl-5-isopropylhexa-2,5-dienoyl-CoA hydro-lyase (EC 4.2.1.17), encoded by NZ_CP004372_1_2295820_2297709 or NZ_CP004372_1_3503042_3505219.
- H2O + trans-2-Methyl-5-isopropylhexa-2,5-dienoyl-CoA <=> 3-Hydroxy-2,6-dimethyl-5-methylene-heptanoyl-CoA in the cytosol. trans-2-Methyl-5-isopropylhexa-2,5-dienoyl-CoA hydro-lyase (EC 4.2.1.17), encoded by NZ_CP004372_1_2295820_2297709 or NZ_CP004372_1_3503042_3505219.
- H+ + NADH + 3-Oxoadipyl-CoA => NAD + (3S)-3-Hydroxyadipyl-CoA in the cytosol. (S)-3-hydroxyacyl-CoA:NAD+ oxidoreductase (EC 1.1.1.35), encoded by NZ_CP004372_1_2295859_2297715 or NZ_CP004372_1_3503063_3505222.
- H2O + 5-Carboxy-2-pentenoyl-CoA <=> H+ + (3S)-3-Hydroxyadipyl-CoA in the cytosol. (3S)-3-hydroxyacyl-CoA hydro-lyase (EC 4.2.1.17), encoded by NZ_CP004372_1_2295820_2297709 or NZ_CP004372_1_3503042_3505219.
- (S)-3-Hydroxyacyl-CoA <=> H2O + trans-2-Enoyl-CoA in the cytosol. (3S)-3-Hydroxyacyl-CoA hydro-lyase (EC 4.2.1.17), encoded by NZ_CP004372_1_2295820_2297709 or NZ_CP004372_1_3503042_3505219.
- (R)-3-Hydroxyacyl-CoA <=> H2O + cis-2,3-Dehydroacyl-CoA in the cytosol. (3R)-3-Hydroxyacyl-CoA hydro-lyase (EC 4.2.1.17), encoded by NZ_CP004372_1_2295820_2297709 or NZ_CP004372_1_3503042_3505219.
- 3-Hydroxy-OPC8-CoA <=> H2O + trans-2-Enoyl-OPC8-CoA in the cytosol. rxn07679 (EC 4.2.1.17), encoded by NZ_CP004372_1_2295820_2297709 or NZ_CP004372_1_3503042_3505219.
- 3-Hydroxy-OPC6-CoA <=> H2O + trans-2-Enoyl-OPC6-CoA in the cytosol. rxn07683 (EC 4.2.1.17), encoded by NZ_CP004372_1_2295820_2297709 or NZ_CP004372_1_3503042_3505219.
- 3-Hydroxy-OPC4-CoA <=> H2O + trans-2-Enoyl-OPC4-CoA in the cytosol. rxn07687 (EC 4.2.1.17), encoded by NZ_CP004372_1_2295820_2297709 or NZ_CP004372_1_3503042_3505219.
- H2O + (2E)-5-Methylhexa-2,4-dienoyl-CoA <=> 3-Hydroxy-5-methylhex-4-enoyl-CoA in the cytosol. 3-hydroxy-5-methylhex-4-enoyl-CoA hydro-lyase (EC 4.2.1.17), encoded by NZ_CP004372_1_2295820_2297709 or NZ_CP004372_1_3503042_3505219.
- NAD + 3-Hydroxy-5-methylhex-4-enoyl-CoA <=> H+ + NADH + 5-Methyl-3-oxo-4-hexenoyl-CoA in the cytosol. 3-hydroxy-5-methylhex-4-enoyl-CoA:NAD+ oxidoreductase (EC 1.1.1.35), encoded by NZ_CP004372_1_2295859_2297715 or NZ_CP004372_1_3503063_3505222.
- (S)-3-Hydroxyoctadecanoyl-CoA <=> H2O + (2E)-Octadecenoyl-CoA in the cytosol. 3-hydroxyacyl-CoA dehydratase (3-hydroxyoctadecanoyl-CoA) (EC 4.2.1.17), encoded by NZ_CP004372_1_2295820_2297709 or NZ_CP004372_1_3503042_3505219.
- NAD + (S)-3-Hydroxyoctadecanoyl-CoA => H+ + NADH + 3-Oxostearoyl-CoA in the cytosol. 3-hydroxyacyl-CoA dehydrogenase (3-oxooctadecanoyl-CoA) (EC 1.1.1.35), encoded by NZ_CP004372_1_2295859_2297715 or NZ_CP004372_1_3503063_3505222.
- CoA + 3-Oxostearoyl-CoA => H+ + Acetyl-CoA + Palmitoyl-CoA in the cytosol. 3-ketoacyl-CoA thiolase (EC 2.3.1.9, 2.3.1.16), encoded by NZ_CP004372_1_2277660_2278862.
- NAD + (2R)-3-hydroxy-2-methylpropanoate <=> H+ + NADH + (2S)-2-methyl-3-oxopropanoate in the cytosol. 3-Hydroxy-2-methylpropanoate:NAD+ oxidoreductase (EC 1.1.1.35), encoded by NZ_CP004372_1_2295859_2297715 or NZ_CP004372_1_3503063_3505222.

Genes: NZ_CP004372_1_2277660_2278862, NZ_CP004372_1_3497864_3499636, NZ_CP004372_1_656269_654821, NZ_CP004372_1_176448_174988, NZ_CP004372_1_2295859_2297715, NZ_CP004372_1_3503063_3505222, NZ_CP004372_1_2295820_2297709, NZ_CP004372_1_3503042_3505219

Subsystem: valproate beta-oxidation